One subsystem of AGORA 1.03 Peptostreptococcus stomatis DSM 17678, a genome-scale metabolic model of Peptostreptococcus stomatis DSM 17678: 9 reactions and 6 genes.

reaction | equation | compartment | EC | gene rule | PMID
Adenosine Deaminase | Adenosine + Water + proton → Inosine + Ammonium | cytosol | 3.5.4.4 | g.2602.peg.781 | -
Purine-Nucleoside Phosphorylase (Inosine) | Inosine + hydrogenphosphate ⇌ Hypoxanthine + alpha-D-Ribose 1-phosphate | cytosol | 2.4.2.1, 2.4.2.15 | g.2602.peg.270 or g.2602.peg.1434 | -
Purine-Nucleoside Phosphorylase (Deoxyinosine) | Deoxyinosine + hydrogenphosphate ⇌ 2-Deoxy-D-ribose 1-phosphate + Hypoxanthine | cytosol | 2.4.2.1, 2.4.2.4 | g.2602.peg.1434 or g.2602.peg.270 | -
Purine-Nucleoside Phosphorylase (Deoxyadenosine) | 2-deoxyadenosine + hydrogenphosphate ⇌ 2-Deoxy-D-ribose 1-phosphate + Adenine | cytosol | 2.4.2.1 | g.2602.peg.270 or g.2602.peg.1434 | -
Purine-Nucleoside Phosphorylase (Deoxyguanosine) | Deoxyguanosine + hydrogenphosphate ⇌ 2-Deoxy-D-ribose 1-phosphate + Guanine | cytosol | 2.4.2.1, 2.4.2.4 | g.2602.peg.1434 or g.2602.peg.270 | -
Guanine Deaminase | Guanine + Water + proton → Ammonium + Xanthine | cytosol | 3.5.4.3 | g.2602.peg.781 | -
Xanthine phosphoribosyltransferase, reversible | Diphosphate + Xanthosine 5-phosphate ⇌ 5-Phospho-alpha-D-ribose 1-diphosphate + Xanthine | cytosol | - | (g.2602.peg.1414 or g.2602.peg.1299) or g.2602.peg.1736 | -
Purine-Nucleoside Phosphorylase (Guanosine) | Guanosine + hydrogenphosphate ⇌ Guanine + alpha-D-Ribose 1-phosphate | cytosol | 2.4.2.1, 2.4.2.15 | g.2602.peg.1434 or g.2602.peg.270 | -
5-Nucleotidase (IMP) | Water + IMP → Inosine + hydrogenphosphate | cytosol | 3.1.3.5, 3.1.3.99 | - | -

Genes: g.2602.peg.781, g.2602.peg.270, g.2602.peg.1434, g.2602.peg.1414, g.2602.peg.1299, g.2602.peg.1736

Subsystem: Purine catabolism